One subsystem of 2702.505 (emmamglass/bacterialvaginosis_interactions), a genome-scale metabolic model of Gardnerella vaginalis: 10 reactions and 14 genes.
The model file names no subsystems; reactions are grouped by the subsystem or pathway that their identifiers have in BiGG, VMH, KEGG or MetaCyc, so a group may be only a fragment of its pathway.
The model names genes by KEGG entries, such as gvg:HMPREF0421_20588. These are probably homologs, not this organism's own genes.

1. ARGSS, EC 6.3.4.5
   Citrulline + ATP + L-Aspartate → PPi + AMP + 2 H+ + L-Argininosuccinate  (cytosol)
   Genes: gvg:HMPREF0421_20588

2. 2-(Nomega-L-arginino)succinate arginine-lyase (fumarate-forming), EC 4.3.2.1
   L-Argininosuccinate ⇌ L-Arginine + Fumarate  (cytosol)
   Genes: gvg:HMPREF0421_20589

3. 2-oxoglutarate-glutamate aminotransferase, EC 2.6.1.1
   2-Oxoglutarate + L-Aspartate ⇌ Oxaloacetate + L-Glutamate  (cytosol)
   Genes: gvg:HMPREF0421_20325

4. Glutamate-Ammonia Ligase, EC 6.3.1.2
   ATP + NH3 + L-Glutamate → ADP + Phosphate + L-Glutamine + H+  (cytosol)
   Genes: gvg:HMPREF0421_20521 or gvg:HMPREF0421_20432

5. GLUN, EC 3.5.1.2, 3.5.1.38, 6.3.5.4
   H2O + L-Glutamine → NH3 + L-Glutamate  (cytosol)
   Genes: gvh:HMPREF9231_0807 or gvh:HMPREF9231_0806 or haxi:HAALTHF_04080n

6. Glucosamine--Fructose-6-Phosphate Aminotransferase (Isomerizing), EC 2.6.1.16
   L-Glutamine + D-fructose-6-phosphate ⇌ L-Glutamate + D-Glucosamine phosphate  (cytosol)
   Genes: gvg:HMPREF0421_20924

7. GOGAT, EC 1.4.1.13
   NADP + 2 L-Glutamate ⇌ NADPH + 2-Oxoglutarate + L-Glutamine + H+  (cytosol)
   Genes: pho:PH0876 or dps:DP0632

8. Glutamate Dehydrogenase 2, EC 1.4.1.3, 1.4.1.4
   H2O + NADP + L-Glutamate ⇌ NADPH + NH3 + 2-Oxoglutarate + H+  (cytosol)
   Genes: pho:PH0876 or dps:DP0632

9. ALT, EC 2.6.1.2
   2-Oxoglutarate + L-Alanine ⇌ Pyruvate + L-Glutamate  (cytosol)
   Genes: gvh:HMPREF9231_0108 or gvg:HMPREF0421_20798

10. AS, EC 6.3.5.4
   H2O + ATP + L-Aspartate + L-Glutamine → L-Asparagine + PPi + AMP + L-Glutamate + 2 H+  (cytosol)
   Genes: mer:MMINT_07720

Genes: gvg:HMPREF0421_20325, gvg:HMPREF0421_20521, gvg:HMPREF0421_20432, gvh:HMPREF9231_0807, gvh:HMPREF9231_0806, haxi:HAALTHF_04080n, gvg:HMPREF0421_20924, gvg:HMPREF0421_20589, pho:PH0876, dps:DP0632, gvh:HMPREF9231_0108, gvg:HMPREF0421_20798, gvg:HMPREF0421_20588, mer:MMINT_07720

Subsystem: Alanine, aspartate and glutamate metabolism